Path2Models BMID000000141010: Valine, leucine and isoleucine degradation
Organism: Chlamydophila pneumoniae J138
14 reactions and 10 genes.
The model assigns no subsystems; reactions are grouped by the KEGG pathway of their KEGG reaction, so a group may be only a fragment of its pathway. Arrows are two-way because the pipeline did not curate directions.

- H(+) + [Dihydrolipoyllysine-residue (2-methylpropanoyl)transferase] S-(2-methylpropanoyl)dihydrolipoyllysine + Thiamine diphosphate ⇌ 2-Methyl-1-hydroxypropyl-TPP + Enzyme N6-(lipoyl)lysine in the intracellular. R07600 (EC 1.2.4.4), encoded by CPj0033.
- 2 H(+) + 3-methyl-2-oxobutanoate + Thiamine diphosphate ⇌ CO(2) + 2-Methyl-1-hydroxypropyl-TPP in the intracellular. R07599 (EC 1.2.4.4), encoded by CPj0033.
- 2 H(+) + (S)-3-methyl-2-oxovalerate + Thiamine diphosphate ⇌ CO(2) + 2-Methyl-1-hydroxybutyl-TPP in the intracellular. R07603 (EC 1.2.4.4), encoded by CPj0033 or CPj0833.
- H(+) + [Dihydrolipoyllysine-residue (2-methylpropanoyl)transferase] S-(2-methylbutanoyl)dihydrolipoyllysine + Thiamine diphosphate ⇌ 2-Methyl-1-hydroxybutyl-TPP + Enzyme N6-(lipoyl)lysine in the intracellular. R07604 (EC 1.2.4.4), encoded by CPj0033 or CPj0833.
- H(+) + NADH(2-) + Enzyme N6-(lipoyl)lysine ⇌ dihydrolipoylprotein + NAD(+) in the intracellular. enzyme N6-(dihydrolipoyl)lysine:NAD+ oxidoreductase (EC 1.8.1.4), encoded by CPj0833 or CPj0377 or CPj0378 or CPj0527 or CPj0033 or CPj0304 or CPj0305 or CPj0306.
- dihydrolipoylprotein + 2-methylbutanoyl-CoA ⇌ CoA + [Dihydrolipoyllysine-residue (2-methylpropanoyl)transferase] S-(2-methylbutanoyl)dihydrolipoyllysine in the intracellular. (S)-2-methylbutanoyl-CoA:enzyme N6-(dihydrolipoyl)lysine S-(2-methylbutanoyl)transferase (EC 2.3.1.168), encoded by CPj0033 or CPj0833.
- H2O + (3R)-beta-leucine zwitterion + NAD(+) ⇌ H(+) + NADH(2-) + NH4(+) + 3-oxo-4-methylpentanoate in the intracellular. (3R)-beta-leucine:NAD+ oxidoreductase(deaminating) (EC 1.4.1.9), encoded by CPj0919.
- H(+) + NADH(2-) + NH4(+) + 4-methyl-2-oxopentanoate ⇌ L-leucine zwitterion + H2O + NAD(+) in the intracellular. L-leucine:NAD+ oxidoreductase (deaminating) (EC 1.4.1.9), encoded by CPj0919 or MetaCyc_GH8N_952_MONOMER.
- 4-methyl-2-oxopentanoate + L-glutamate ⇌ L-leucine zwitterion + 2-oxoglutarate in the intracellular. L-Leucine:2-oxoglutarate aminotransferase (EC 2.6.1.42, 2.6.1.6, 2.6.1.67), encoded by CPj0919.
- 3-methyl-2-oxobutanoate + L-glutamate ⇌ L-valine zwitterion + 2-oxoglutarate in the intracellular. L-Valine:2-oxoglutarate aminotransferase (EC 2.6.1.42, 2.6.1.6), encoded by CPj0919.
- 2-oxoglutarate + L-isoleucine zwitterion ⇌ (S)-3-methyl-2-oxovalerate + L-glutamate in the intracellular. L-Isoleucine:2-oxoglutarate aminotransferase (EC 2.6.1.42, 2.6.1.67), encoded by CPj0919.
- H(+) + NADH(2-) + NH4(+) + 3-methyl-2-oxobutanoate ⇌ L-valine zwitterion + H2O + NAD(+) in the intracellular. L-Valine:NAD+ oxidoreductase(deaminating) (EC 1.4.1.23, 1.4.1.9), encoded by CPj0919.
- H(+) + [Dihydrolipoyllysine-residue (2-methylpropanoyl)transferase] S-(3-methylbutanoyl)dihydrolipoyllysine + Thiamine diphosphate ⇌ 3-Methyl-1-hydroxybutyl-TPP + Enzyme N6-(lipoyl)lysine in the intracellular. R07602 (EC 1.2.4.4), encoded by CPj0033.
- 2 H(+) + 4-methyl-2-oxopentanoate + Thiamine diphosphate ⇌ CO(2) + 3-Methyl-1-hydroxybutyl-TPP in the intracellular. R07601 (EC 1.2.4.4), encoded by CPj0033.